Faecalibacterium prausnitzii M21/2 (Venkateshwaran-32/microbiome_butyrate_production_research-): Cell wall biosynthesis
Organism: Faecalibacterium prausnitzii M21/2
47 reactions and 21 genes.

1. R07384 (CDPEAS)
   CMP + 2 H+ + Plasmenylethanolamine <-> 1-Alkenyl-2-acylglycerol + CDP-ethanolamine(1-)  (cytoplasm)
   Genes: g.1374.peg.1949 or g.1374.peg.2002

2. CDP-glycerol polyglycerophosphate glycerophosphotransferase (CDPGLYCGPT)
   N-Acetyl-beta-D-mannosaminyl-1,4-N-acetyl-D- glucosaminyldiphosphoundecaprenol + 45 CDPglycerol <-> 45 CMP + 45 H+ + Prenol-45n teichoic acid  (cytoplasm)
   Genes: unknown gene

3. D-alanine-polyphosphoribitol ligase (ALAPGPL)
   45 D-alanine + 45 ATP + Prenol-45n teichoic acid -> 45 AMP + 45 H2O + 45 Diphosphate + Prenol-45n teichoic acid-alanine substituted  (cytoplasm)
   Genes: unknown gene

4. Teichoic acid D-alanine substituted export (TECAAE)
   Peptidoglycan polymer (n-1 subunits) + Prenol-45n teichoic acid-alanine substituted <-> glycerol teichoic acid (n=45), linked, D-ala substituted + Undecaprenyl phosphate  (cytoplasm)
   Genes: unknown gene and g.1374.peg.73

5. UDP-N-acetylglucosamine:undecaprenylphosphate N-acetylglucosamine -1-phosphate transferase (ACGAMT), EC 2.7.8.33
   UDP-N-acetyl-alpha-D-glucosamine(2-) + Undecaprenyl phosphate -> UMP + Undecaprenyl diphospho N-acetyl-glucosamine  (cytoplasm)
   Genes: unknown gene

6. Minor teichoic acid synthesis (n=30) (TECA4S)
   H2O + 30 UDP-N-acetyl-D-galactosamine(2-) + 30 UDPglucose <-> minor teichoic acid (acetylgalactosamine glucose phosphate, n=30) + 30 UDP + 30 UMP  (cytoplasm)
   Genes: unknown gene

7. phospho-N-acetylmuramoyl-pentapeptide-transferase (gamma-glutamate) (PAPPT2), EC 2.7.8.13
   UDP-N-acetylmuramoyl-L-alanyl-gamma-D-glutamyl-L-lysyl-D-alanyl-D-alanine + Undecaprenyl phosphate -> Undecaprenyl-diphospho-N-acetylmuramoyl-L-alanyl-gamma-D-glutamyl-L-lysyl-D-alanyl-D-alanine + UMP  (cytoplasm)
   Genes: g.1374.peg.2002 or g.1374.peg.1949

8. UDP-N-acetylglucosamine-N-acetylmuramyl-(pentapeptide)pyrophosphoryl-undecaprenol N-acetylglucosamine transferase (UAGPT2), EC 2.4.1.227
   Undecaprenyl-diphospho-N-acetylmuramoyl-L-alanyl-gamma-D-glutamyl-L-lysyl-D-alanyl-D-alanine + UDP-N-acetyl-alpha-D-glucosamine(2-) -> H+ + Undecaprenyl-diphospho-N-acetylmuramoyl-(N-acetylglucosamine)-L-alanyl-gamma-D-glutamyl-L-lysyl-D-alanyl-D-alanine + UDP  (cytoplasm)
   Genes: g.1374.peg.2232

9. glutamine synthetase (uaaGgla) (GLNSP2), EC 6.3.1.2
   ATP + Ammonium + Undecaprenyl-diphospho-N-acetylmuramoyl-(N-acetylglucosamine)-L-alanyl-gamma-D-glutamyl-L-lysyl-D-alanyl-D-alanine -> ADP + H+ + phosphate + Undecaprenyl-diphospho-N-acetylmuramoyl-(N-acetylglucosamine)-L-alanyl-D-isoglutaminyl-L-lysyl-D-alanyl-D-alanine  (cytoplasm)
   Genes: g.1374.peg.1233

10. phospho-N-acetylmuramoyl-pentapeptide-transferase (meso-2,6-diaminopimelate) (PAPPT3), EC 2.7.8.13
   Undecaprenyl phosphate + UDP-N-acetylmuramoyl-L-alanyl-D-glutamyl-meso-2,6-diaminopimeloyl-D-alanyl-D-alanine -> Undecaprenyl-diphospho-N-acetylmuramoyl-L-alanyl-D-glutamyl-meso-2,6-diaminopimeloyl-D-alanyl-D-alanine + UMP  (cytoplasm)
   Genes: g.1374.peg.1949 or g.1374.peg.2002

11. UDP-N-acetylglucosamine-N-acetylmuramyl-(pentapeptide)pyrophosphoryl-undecaprenol N-acetylglucosamine transferase (UAGPT3), EC 2.4.1.227
   UDP-N-acetyl-alpha-D-glucosamine(2-) + Undecaprenyl-diphospho-N-acetylmuramoyl-L-alanyl-D-glutamyl-meso-2,6-diaminopimeloyl-D-alanyl-D-alanine -> H+ + Undecaprenyl-diphospho-N-acetylmuramoyl-(N-acetylglucosamine)-L-ala-D-glu-meso-2,6-diaminopimeloyl-D-ala-D-ala + UDP  (cytoplasm)
   Genes: g.1374.peg.2232

12. glutamine synthetase (uaagmda) (GLNSP3), EC 6.3.1.2
   ATP + Ammonium + Undecaprenyl-diphospho-N-acetylmuramoyl-(N-acetylglucosamine)-L-ala-D-glu-meso-2,6-diaminopimeloyl-D-ala-D-ala -> ADP + H+ + phosphate + Undecaprenyl-diphospho-N-acetylmuramoyl-(N-acetylglucosamine)-L-alanyl-D-glutaminyl-meso-2,6-diaminopimeloyl-D-alanyl-D-alanine  (cytoplasm)
   Genes: g.1374.peg.1233

13. Peptidoglycan subunit synthesis (PEPGLY)
   Peptidoglycan polymer (n-1 subunits) + H+ + Undecaprenyl-diphospho-N-acetylmuramoyl-(N-acetylglucosamine)-L-ala-D-glu-meso-2,6-diaminopimeloyl-D-ala-D-ala -> Peptidoglycan polymer (n subunits) + CO2 + Undecaprenyl diphosphate  (cytoplasm)
   Genes: g.1374.peg.406

14. undecaprenyl-diphosphatase (UDCPDP), EC 3.6.1.27
   H2O + Undecaprenyl diphosphate -> H+ + phosphate + Undecaprenyl phosphate  (cytoplasm)
   Genes: g.1374.peg.834

15. Teichoic acid glucose substituted export (TECAGE)
   Peptidoglycan polymer (n-1 subunits) + Prenol-45n teichoic acid-glucose substituted <-> glycerol teichoic acid (n=45), linked, glucose substituted + Undecaprenyl phosphate  (cytoplasm)
   Genes: unknown gene and g.1374.peg.73

16. Teichoic acid unsubstituted export (TECAUE)
   Peptidoglycan polymer (n-1 subunits) + Prenol-45n teichoic acid <-> glycerol teichoic acid (n=45), linked, unsubstituted + Undecaprenyl phosphate  (cytoplasm)
   Genes: g.1374.peg.73 and unknown gene

17. Polyglycerol-phosphate alpha-glucosyltransferase (PGPGT)
   Prenol-45n teichoic acid + 45 UDPglucose <-> 45 H+ + Prenol-45n teichoic acid-glucose substituted + 45 UDP  (cytoplasm)
   Genes: unknown gene

18. Ethanolamine ammonia-lyase (ETHAAL), EC 4.3.1.7
   Ethanolamine -> acetaldehyde + Ammonium  (cytoplasm)
   Genes: g.1374.peg.2726
   KEGG R00749

19. glucosamine-1-phosphate N-acetyltransferase (G1PACT), EC 2.3.1.157
   Acetyl-CoA + D-Glucosamine 1-phosphate -> N-Acetyl-D-glucosamine 1-phosphate + CoA + H+  (cytoplasm)
   Genes: 411485.10.peg.350

20. glutamine synthetase (uaaAgld) (GLNSP1), EC 6.3.1.2
   ATP + Ammonium + Undecaprenyl-diphospho-N-acetylmuramoyl-(N-acetylglucosamine)-L-alanyl-D-glutamyl-L-lysyl-D-alanyl-D-alanine -> ADP + H+ + phosphate + Undecaprenyl-diphospho-N-acetylmuramoyl-(N-acetylglucosamine)-L-alanyl-D-glutaminyl-L-lysyl-D-alanyl-D-alanine  (cytoplasm)
   Genes: g.1374.peg.1233

21. Hexadecanoyl(palmitoyl)-glycerol-3-phosphate O-acyltransferase (HDG3PACT)
   Glycerol 3-phosphate + fa6coa,Iso-C16:0 CoA Isohexadecanoyl-CoA <-> 1-hexadecanoyl-sn-glycerol 3-phosphate + CoA  (cytoplasm)
   Genes: g.1374.peg.1178 and g.1374.peg.2144

22. isoheptadecanoyl-UDP-glucosyltransferase (monoglucosyl) (IHDUDPMG)
   1,2-Diisoheptadecanoyl-sn-glycerol + UDPglucose <-> H+ + Monoglucosyl-1,2 diisoheptadecanoylglycerol + UDP  (cytoplasm)
   Genes: unknown gene

23. isoheptadecanoyl-UDP-glucosyltransferase (diglucosyl) (IHDUDPG)
   Monoglucosyl-1,2 diisoheptadecanoylglycerol + UDPglucose <-> Diglucosyl-1,2 diisoheptadecanoylglycerol + H+ + UDP  (cytoplasm)
   Genes: unknown gene

24. isoheptadecanoyl-lipoteichoic acid synthesis (n=24), linked, unsubstituted (TECA1SI17), EC 2.7.8.12
   24 CDPglycerol + Diglucosyl-1,2 diisoheptadecanoylglycerol <-> 24 CMP + 24 H+ + Isoheptadecanoyllipoteichoic acid (n=24), linked, unsubstituted  (cytoplasm)
   Genes: unknown gene

25. Isoheptadecanoyl-lipoteichoic acid synthesis n=24 linked glucose substituted (TECA2SI17)
   Isoheptadecanoyllipoteichoic acid (n=24), linked, unsubstituted + 24 UDPglucose <-> 24 H+ + Isoheptadecanoyllipoteichoic acid (n=24), linked, glucose substituted + 24 UDP  (cytoplasm)
   Genes: unknown gene

26. Isoheptadecanoyl-lipoteichoic acid synthesis n=24 unlinked D-alanine substituted (TECA3SI17)
   24 D-alanine + 24 ATP + Isoheptadecanoyllipoteichoic acid (n=24), linked, unsubstituted -> 24 AMP + 24 H2O + Isoheptadecanoyllipoteichoic acid (n=24), linked, D-alanine substituted + 24 Diphosphate  (cytoplasm)
   Genes: unknown gene

27. isoheptadecanoyl-lipoteichoic acid synthesis (n=24), linked, N-acetylglucosamine substituted (TECA5SI17), EC 2.7.8.-
   Isoheptadecanoyllipoteichoic acid (n=24), linked, unsubstituted + 24 UDP-N-acetyl-alpha-D-glucosamine(2-) <-> 24 H+ + Isoheptadecanoyllipoteichoic acid (n=24), linked, N-acetyl-D-glucosamine + 24 UDP  (cytoplasm)
   Genes: unknown gene

28. phosphoglucosamine mutase (PGAMT), EC 5.4.2.10
   D-Glucosamine 1-phosphate <-> D-Glucosamine 6-phosphate  (cytoplasm)
   Genes: 411485.10.peg.2267 or 411485.10.peg.2492 or 411485.10.peg.882

29. Stearoyl-glycerol-3-phosphate O-acyltransferase (SGAT)
   Glycerol 3-phosphate + Stearoyl-CoA (n-C18:0CoA) -> 1-octadecanoyl-sn-glycerol 3-phosphate + CoA  (cytoplasm)
   Genes: g.1374.peg.1178 and g.1374.peg.2144

30. Stearoyl-UDP-glucosyltransferase monoglucosyl (SUDPMGT)
   1,2-Diacyl-sn-glycerol (dioctadecanoyl, n-C18:0) + UDPglucose -> H+ + Monoglucosyl-1,2 distearoylglycerol + UDP  (cytoplasm)
   Genes: unknown gene

31. Stearoyl-UDP-glucosyltransferase diglucosyl (SUDPDGT)
   Monoglucosyl-1,2 distearoylglycerol + UDPglucose -> Diglucosyl-1,2 distearoylglycerol + H+ + UDP  (cytoplasm)
   Genes: unknown gene

32. stearoyl-lipoteichoic acid synthesis (n=24), linked, unsubstituted (TECA1S180), EC 2.7.8.12
   24 CDPglycerol + Diglucosyl-1,2 distearoylglycerol <-> 24 CMP + 24 H+ + Stearoyllipoteichoic acid (n=24), linked, unsubstituted  (cytoplasm)
   Genes: unknown gene

33. Stearoyl-lipoteichoic acsd synthesis n=24 linked glucose substituted (TECA2S180)
   Stearoyllipoteichoic acid (n=24), linked, unsubstituted + 24 UDPglucose <-> 24 H+ + Stearoyllipoteichoic acid (n=24), linked, glucose substituted + 24 UDP  (cytoplasm)
   Genes: unknown gene

34. Stearoyl-lipoteichoic acid synthesis n=24 unlinked D-alanine substituted (TECA3S180)
   24 D-alanine + 24 ATP + Stearoyllipoteichoic acid (n=24), linked, unsubstituted -> 24 AMP + 24 H2O + 24 Diphosphate + Stearoyllipoteichoic acid (n=24), linked, D-alanine substituted  (cytoplasm)
   Genes: unknown gene

35. stearoyl-lipoteichoic acid synthesis (n=24), linked, N-acetylglucosamine substituted (TECA5S180), EC 2.7.8.-
   Stearoyllipoteichoic acid (n=24), linked, unsubstituted + 24 UDP-N-acetyl-alpha-D-glucosamine(2-) <-> 24 H+ + Stearoyllipoteichoic acid (n=24), linked, N-acetyl-D-glucosamine + 24 UDP  (cytoplasm)
   Genes: unknown gene

36. Tetradecanoyl-CoA(myristoyl)-glycerol-3-phosphate O-acyltransferase (TDG3PACT)
   Glycerol 3-phosphate + Tetradecanoyl-CoA (n-C14:0CoA) <-> 1-tetradecanoyl-sn-glycerol 3-phosphate + CoA  (cytoplasm)
   Genes: g.1374.peg.1178 and g.1374.peg.2144

37. DTDP-4-Dehydrorhamnose 3, 5-Epimerase (TDPDRE), EC 5.1.3.13
   dTDP-4-dehydro-6-deoxy-alpha-D-glucose(2-) -> dTDP-4-dehydro-6-deoxy-L-mannose(2-)  (cytoplasm)
   Genes: g.1374.peg.364

38. anteisoheptadecanoyl-lipoteichoic acid synthesis (n=24), linked, unsubstituted (TECA1SAI17), EC 2.7.8.12
   24 CDPglycerol + Diglucosyl-1,2 dianteisoheptadecanoylglycerol <-> Anteisoheptadecanoyllipoteichoic acid (n=24), linked, unsubstituted + 24 CMP + 24 H+  (cytoplasm)
   Genes: unknown gene

39. Anteisoheptadecanoyl-lipoteichoic acid synthesis n=24 linked glucose substituted (TECA2SAI17)
   Anteisoheptadecanoyllipoteichoic acid (n=24), linked, unsubstituted + 24 UDPglucose <-> Anteisoheptadecanoyllipoteichoic acid (n=24), linked, glucose substituted + 24 H+ + 24 UDP  (cytoplasm)
   Genes: unknown gene

40. Anteisoheptadecanoyl-lipoteichoic acid synthesis n=24 unlinked D-alanine substituted (TECA3SAI17)
   Anteisoheptadecanoyllipoteichoic acid (n=24), linked, unsubstituted + 24 D-alanine + 24 ATP -> Anteisoheptadecanoyllipoteichoic acid (n=24), linked, D-alanine substituted + 24 AMP + 24 H2O + 24 Diphosphate  (cytoplasm)
   Genes: unknown gene

41. anteisoheptadecanoyl-lipoteichoic acid synthesis (n=24), linked, N-acetylglucosamine substituted (TECA5SAI17), EC 2.7.8.-
   Anteisoheptadecanoyllipoteichoic acid (n=24), linked, unsubstituted + 24 UDP-N-acetyl-alpha-D-glucosamine(2-) <-> Anteisoheptadecanoyllipoteichoic acid (n=24), linked, N-acetyl-D-glucosamine + 24 H+ + 24 UDP  (cytoplasm)
   Genes: unknown gene

42. UDP-N-acetylenolpyruvoylglucosamine reductase (UAPGR), EC 1.1.1.158
   H+ + NADPH + UDP-N-acetyl-3-O-(1-carboxyvinyl)-D-glucosamine -> NADP+ + UDP-N-acetylmuramate  (cytoplasm)
   Genes: g.1374.peg.1553

43. UDP-N-acetylmuramoyl-L-alanine synthetase (UAMAS), EC 6.3.2.8
   L-alanine + ATP + UDP-N-acetylmuramate -> ADP + H+ + phosphate + UDP-N-acetylmuramoyl-L-alanine  (cytoplasm)
   Genes: g.1374.peg.2664

44. UDP-N-acetylmuramoyl-L-alanyl-D-glutamate synthetase (UAMAGS), EC 6.3.2.9
   ATP + D-Glutamate + UDP-N-acetylmuramoyl-L-alanine -> ADP + H+ + phosphate + UDP-N-acetylmuramoyl-L-alanyl-D-glutamate  (cytoplasm)
   Genes: g.1374.peg.1388

45. UDP-N-acetylmuramoyl-L-alanyl-D-glutamyl-meso-2,6-diaminopimelate synthetase (UAAGDS), EC 6.3.2.13
   meso-2,6-Diaminoheptanedioate + ATP + UDP-N-acetylmuramoyl-L-alanyl-D-glutamate -> ADP + H+ + phosphate + UDP-N-acetylmuramoyl-L-alanyl-D-gamma-glutamyl-meso-2,6-diaminopimelate  (cytoplasm)
   Genes: g.1374.peg.2424

46. UDP-N-acetylmuramoyl-L-alanyl-D-glutamyl-meso-2,6-diaminopimeloyl-D-alanyl-D-alanine synthetase (UGMDDS), EC 6.3.2.15
   D-Alanyl-D-alanine + ATP + UDP-N-acetylmuramoyl-L-alanyl-D-gamma-glutamyl-meso-2,6-diaminopimelate -> ADP + H+ + phosphate + UDP-N-acetylmuramoyl-L-alanyl-D-glutamyl-meso-2,6-diaminopimeloyl-D-alanyl-D-alanine  (cytoplasm)
   Genes: g.1374.peg.2643

47. Undecaprenyl diphosphate synthase (UDCPDPS), EC 2.5.1.31
   Farnesyl diphosphate + 8 Isopentenyl diphosphate -> 8 Diphosphate + Undecaprenyl diphosphate  (cytoplasm)
   Genes: g.1374.peg.93

Genes: g.1374.peg.1949, g.1374.peg.2002, g.1374.peg.2726, 411485.10.peg.350, g.1374.peg.1233, g.1374.peg.1178, g.1374.peg.2144, g.1374.peg.406, 411485.10.peg.2267, 411485.10.peg.2492, 411485.10.peg.882, g.1374.peg.364, g.1374.peg.73, g.1374.peg.2424, g.1374.peg.2232, g.1374.peg.1388, g.1374.peg.2664, g.1374.peg.1553, g.1374.peg.834, g.1374.peg.93, g.1374.peg.2643